EMBL GEMs Campylobacter jejuni isolate W1: Methionine Metabolism
Organism: Campylobacter jejuni isolate W1
13 reactions and 6 genes.
The model file names no subsystems; reactions are grouped by the subsystem or pathway that their identifiers have in BiGG, VMH, KEGG or MetaCyc, so a group may be only a fragment of its pathway.

reaction | equation | compartment | EC | gene rule | PMID
Homoserine O trans acetylase | Acetyl-CoA + L-Homoserine <=> CoA + O Acetyl L homoserine | cytosol | 2.3.1.31 | WP_087723102.1 or WP_087723104.1 | -
O acetylhomoserine  thiol  lyase | Hydrogen sulfide + O Acetyl L homoserine => Acetate + H+ + L-Homocysteine | cytosol | 2.5.1.49 | WP_087723102.1 | -
Adenosylhomocysteinase | S-Adenosyl-L-homocysteine + H2O <=> Adenosine + L-Homocysteine | cytosol | 3.3.1.1 | - | -
Homocysteine S-methyltransferase | S-Adenosyl-L-methionine + L-Homocysteine => S-Adenosyl-L-homocysteine + H+ + L-Methionine | cytosol | 2.1.1.10 | - | -
S-adenosylhomocysteine nucleosidase | S-Adenosyl-L-homocysteine + H2O => Adenine + S-Ribosyl-L-homocysteine | cytosol | 3.2.2.9 | WP_087725560.1 | -
Methionine adenosyltransferase | ATP + H2O + L-Methionine => S-Adenosyl-L-methionine + Phosphate + Diphosphate | cytosol | 2.5.1.6 | WP_087722811.1 | -
Methionine oxidation (spontaneous) | Hydrogen peroxide + L-Methionine => H2O + L-Methionine Sulfoxide | cytosol | - | none (spontaneous) | -
L-methionine-S-oxide reductase | L-Methionine Sulfoxide + Reduced thioredoxin => H2O + L-Methionine + Oxidized thioredoxin | cytosol | 1.8.4.14 | WP_087723949.1 | -
Methionine oxidation 2 (spontaneous) | Hydrogen peroxide + L-Methionine => H2O + L-methionine-R-sulfoxide | cytosol | - | none (spontaneous) | -
L-methionine-R-sulfoxide reductase | L-methionine-R-sulfoxide + Reduced thioredoxin => H2O + L-Methionine + Oxidized thioredoxin | cytosol | 1.8.4.14 | WP_087722785.1 or WP_087723949.1 | -
METS | 5-Methyltetrahydrofolate + L-Homocysteine => L-Methionine + 5,6,7,8-Tetrahydrofolate | cytosol | 2.1.1.13 | - | -
Homoserine O-succinyltransferase | L-Homoserine + Succinyl-CoA => CoA + O-Succinyl-L-homoserine | cytosol | 2.3.1.46 | WP_087723104.1 | -
O-succinylhomoserine lyase (H2S) | Hydrogen sulfide + O-Succinyl-L-homoserine => H+ + L-Homocysteine + Succinate | cytosol | 2.5.1.48 | WP_087723102.1 | -

Genes: WP_087725560.1, WP_087723102.1, WP_087723104.1, WP_087722811.1, WP_087723949.1, WP_087722785.1